Tryptophan metabolism in an organism or community that the file does not name
Subsystem of Phyllobacterium_sp_MAG_01_testmultiplegenomes (TheMEMOLab/SalmonMicrobialGenomeAtlas_SMGA), a genome-scale metabolic model of an organism or community that the file does not name. It holds 10 reactions and 11 genes.

reaction | equation | compartment | EC | gene rule | PMID
ACACT1r: Acetyl Coenzyme A C-Acetyltransferase | 2 Acetyl-CoA ⇌ Acetoacetyl-CoA + CoA | cytosol | 2.3.1.9 | (Phyllobacterium_sp._MAG_01__testmultiplegenomes.RAST.CDS.1959 or Phyllobacterium_sp._MAG_01__testmultiplegenomes.RAST.CDS.3896) or (Phyllobacterium_sp._MAG_01__testmultiplegenomes.RAST.CDS.3302 or Phyllobacterium_sp._MAG_01__testmultiplegenomes.RAST.CDS.2738) | -
ANS: anthranilate synthase | chorismate + L-glutamine → anthranilate + L-glutamate + H+ + Pyruvate | cytosol | 4.1.3.27 | (Phyllobacterium_sp._MAG_01__testmultiplegenomes.RAST.CDS.2055 or Phyllobacterium_sp._MAG_01__testmultiplegenomes.RAST.CDS.1129) and Phyllobacterium_sp._MAG_01__testmultiplegenomes.RAST.CDS.2055 | -
ANS2: anthranilate synthase 2 | chorismate + Ammonium → anthranilate + H2O + H+ + Pyruvate | cytosol | 4.1.3.27 | Phyllobacterium_sp._MAG_01__testmultiplegenomes.RAST.CDS.2055 and (Phyllobacterium_sp._MAG_01__testmultiplegenomes.RAST.CDS.2055 or Phyllobacterium_sp._MAG_01__testmultiplegenomes.RAST.CDS.1129) | -
HKYNH: 3-Hydroxy-L-Kynurenine Hydrolase | H2O + 3-hydroxy-L-kynurenine → 3-hydroxyanthranilate + L-alanine | cytosol | 3.7.1.3 | Phyllobacterium_sp._MAG_01__testmultiplegenomes.RAST.CDS.344 | -
IOR: indolepyruvate ferredoxin oxidoreductase | CoA + Oxidized ferredoxin + H+ + Indolepyruvate ⇌ CO2 + Reduced ferredoxin + S-2-(indol-3-yl)acetyl-CoA | cytosol | - | Phyllobacterium_sp._MAG_01__testmultiplegenomes.RAST.CDS.1430 or Phyllobacterium_sp._MAG_01__testmultiplegenomes.RAST.CDS.1431 | -
KYN: Kynureninase | L-kynurenine + H2O → L-alanine + anthranilate + H+ | cytosol | 3.7.1.3 | Phyllobacterium_sp._MAG_01__testmultiplegenomes.RAST.CDS.344 | -
TRPS1: tryptophan synthase (indoleglycerol phosphate) | C-(3-Indolyl)-glycerol 3-phosphate + L-serine → Glyceraldehyde 3-phosphate + H2O + L-tryptophan | cytosol | 4.2.1.20 | Phyllobacterium_sp._MAG_01__testmultiplegenomes.RAST.CDS.8 | -
TRPS3r: (1S,2R)-1-C-(indol-3-yl)glycerol 3-phosphate | C-(3-Indolyl)-glycerol 3-phosphate ⇌ Glyceraldehyde 3-phosphate + Indole | cytosol | - | Phyllobacterium_sp._MAG_01__testmultiplegenomes.RAST.CDS.8 | -
TRPS2: tryptophan synthase (indole) | Indole + L-serine → H2O + L-tryptophan | cytosol | 4.2.1.122, 4.2.1.20 | Phyllobacterium_sp._MAG_01__testmultiplegenomes.RAST.CDS.8 | -
TRPO2: L-Tryptophan:Oxygen 2, 3-Oxidoreductase (Decyclizing) | O2 + L-tryptophan → N-formyl-L-kynurenine | cytosol | 1.13.11.11, 1.13.11.52 | Phyllobacterium_sp._MAG_01__testmultiplegenomes.RAST.CDS.343 | -